# Nitrogen cycle - Niveibacterium terrae
KEGG pathway ntb01310
Organism: Niveibacterium terrae (Prokaryotes > Bacteria > Betaproteobacteria > Niveibacterium)
The steps and any description are KEGG's general ones. This genome's genes are matched to them by orthology.
Only part of this genome's gene assignments is listed here.
Class: Pathway map

Reactions:
- Nitrogen => Ammonia. 16 ATP + Nitrogen + 8 Reduced ferredoxin + 8 H+ + 16 H2O <=> 16 Orthophosphate + 16 ADP + 8 Oxidized ferredoxin + 2 Ammonia + Hydrogen (R05185, EC 1.18.6.1). Catalysed by nitrogenase molybdenum-iron protein alpha chain: nifD (ACHFB9_09985); nitrogenase iron protein NifH: nifH (ACHFB9_09990).
- Nitrite => Ammonia. Ammonia + 3 NAD+ + 2 H2O <=> Nitrite + 3 NADH + 3 H+ (R00787, EC 1.7.1.15). Catalysed by nitrite reductase (NADH) small subunit: nirD (ACHFB9_14980).
